EMBL GEMs Prevotella dentasini JCM 15908, a genome-scale metabolic model of Prevotella dentasini JCM 15908: subsystems with one or two reactions
The model file names no subsystems; reactions are grouped by the subsystem or pathway that their identifiers have in BiGG, VMH, KEGG or MetaCyc, so a group may be only a fragment of its pathway.

Ubiquinone and other terpenoid-quinone biosynthesis
- 2-Oxoglutarate + H+ + Isochorismate → 2-Succinyl-6-hydroxy-2,4-cyclohexadiene-1-carboxylate + CO2 + Pyruvate in the cytosol. 2 succinyl 6 hydroxy 2 4 cyclohexadiene 1 carboxylate synthase (EC 2.2.1.9, 2.5.1.64, 4.1.1.71), encoded by WP_025002336.1.

Carbohydrates and related molecules
- Starch → Dextrin in the extracellular space. Alpha amylase (EC 3.2.1.1), encoded by WP_025002009.1.

Aminosugars metabolism
- N-Acetyl-D-glucosamine 6-phosphate ⇌ N-Acetyl-D-glucosamine 1-phosphate in the cytosol. Phosphoacetylglucosamine mutase (EC 5.4.2.3), no gene assigned.

Fatty Acid Degradation
- Crotonoyl-CoA + H+ + NADH → Butanoyl-CoA + NAD+ in the cytosol. Acyl-CoA dehydrogenase (butanoyl-CoA) (EC 1.3.99.2), encoded by WP_025002289.1.
- H+ + Trans-Hex-2-enoyl-CoA + NADH → Hexanoyl-CoA (n-C6:0CoA) + NAD+ in the cytosol. Acyl-CoA dehydrogenase (hexanoyl-CoA) (EC 1.3.1.44), encoded by WP_025002289.1.

Nucleotides
- DAMP + DATP ⇌ 2 DADP in the cytosol. Adenylate kinase (d form), encoded by WP_025002001.1.
- CTP + DCMP ⇌ CDP + DCDP in the cytosol. Adenylate kinase, no gene assigned.

Thiamine metabolism
- 5-amino-1-(5-phospho-D-ribosyl)imidazole + 2 H+ → 4-Amino-5-hydroxymethyl-2-methylpyrimidine + Glycolaldehyde + Phosphate in the cytosol. 4 amino 5 hydroxymethyl 2 methylpyrimidine synthetase, encoded by WP_025003069.1.
- H2O + Thiamin → 4-Amino-5-hydroxymethyl-2-methylpyrimidine + 4-Methyl-5-(2-hydroxyethyl)-thiazole + H+ in the cytosol. Thiaminase (EC 3.5.99.2), no gene assigned.

Coenzymes and prosthetic groups
- 5-amino-1-(5-phospho-D-ribosyl)imidazole + H2O → 4-Amino-5-hydroxymethyl-2-methylpyrimidine + Glycolaldehyde + 0.5 O2 + Phosphate in the cytosol. 4 amino 5 hydroxymethyl 2 methylpyrimidine synthetase, encoded by WP_025003069.1.

Purine metabolism
- 5-Amino-1-(5-Phospho-D-ribosyl)imidazole-4-carboxamide + ATP + Formate → ADP + 5-Formamido-1-(5-phospho-D-ribosyl)imidazole-4-carboxamide + Phosphate in the cytosol. AICART2 (EC 6.3.4.23), no gene assigned.
- ATP + Deoxyadenosine → ADP + DAMP + H+ in the cytosol. Deoxyadenosine kinase (EC 2.7.1.76), encoded by WP_036893209.1.

IMP Biosynthesis
- 5-amino-1-(5-phospho-D-ribosyl)imidazole + CO2 ⇌ 5-amino-1-(5-phospho-D-ribosyl)imidazole-4-carboxylate + H+ in the cytosol. Phosphoribosylaminoimidazole carboxylase (EC 4.1.1.21), encoded by WP_025002438.1.

Glycerolipid metabolism
- D-Glyceraldehyde + H+ + NADPH → Glycerol + NADP+ in the cytosol. Alcohol dehydrogenase  glycerol  NADP (EC 1.1.1.72), encoded by WP_025003282.1.

Starch metabolism
- 199 H2O + Amylose (n=300 repeat units, alpha-1,4-glc) → 100 D-Glucose + 100 Maltose in the extracellular space. Amylose hydrolysis by alpha-1,4-amylase, encoded by WP_084607856.1.

Phenylalanine, tyrosine and tryptophan biosynthesis
- Chorismate + Ammonium → Anthranilate + H+ + H2O + Pyruvate in the cytosol. Anthranilate synthase 2 (EC 4.1.3.27), encoded by WP_025002160.1 and WP_025002529.1.

Lysine biosynthesis
- 2,3-Dihydrodipicolinate + H+ + NADH ⇌ NAD+ + 2,3,4,5-Tetrahydrodipicolinate in the cytosol. Dihydrodipicolinate reductase (NADH) reversible (EC 1.3.1.26), encoded by WP_025002459.1.

Pyrimidine catabolism
- 5,6-dihydrouracil + NADP+ ⇌ H+ + NADPH + Uracil in the cytosol. Dihydrouracil dehydrogenase (NADP) (EC 1.3.1.2), encoded by WP_025002186.1.

Fatty acid synthesis
- 3 H+ + Malonyl-[acyl-carrier protein] + 2 NADPH + Octadecanoyl-ACP (n-C18:0ACP) → Acyl carrier protein + CO2 + H2O + 2 NADP+ + Eicosanoyl-ACP (n-C20:0) in the cytosol. Fatty acid biosynthesis (n-C20:0), no gene assigned.

Glycine, serine and threonine metabolism
- Glycine + H+ + Lipoylprotein → CO2 + S Aminomethyldihydrolipoylprotein in the cytosol. Glycine-cleavage complex (EC 1.4.4.2), encoded by WP_025003014.1 and WP_025003015.1 and WP_025003016.1 and WP_025003017.1.

One carbon pool by folate
- 5,6,7,8-Tetrahydrofolate + S Aminomethyldihydrolipoylprotein → 5,10-Methylenetetrahydrofolate + Ammonium + Dihydrolipolprotein in the cytosol. Glycine cleavage complex (EC 2.1.2.10), encoded by WP_025003013.1.

Glyoxylate Metabolism
- 2 Glyoxylate + H+ → 2-Hydroxy-3-oxopropanoate + CO2 in the cytosol. Glyoxalate carboligase (EC 4.1.1.47), no gene assigned.

Glycogen Metabolism
- 1124 H2O + Glycogen (n=1500 repeat units) (glc alpha 1,4/6 glc) → 750 D-Glucose + 375 Maltose in the extracellular space. Glycogen hydrolysis by samylases, encoded by WP_084607856.1.

Glyoxylate and dicarboxylate metabolism
- Glycolate + O2 → Glyoxylate + Hydrogen peroxide in the cytosol. Glycolate oxidase (EC 1.1.3.15), no gene assigned.

Methylglyoxal Metabolism
- Dihydroxyacetone phosphate → Methylglyoxal + Phosphate in the cytosol. Methylglyoxal synthase (EC 4.2.3.3), encoded by WP_025002896.1 (can also be spontaneous).
- H2O + Methylglyoxal → H+ + D-Lactate in the cytosol. Glyoxalase III (EC 4.2.1.130), no gene assigned.

Glutathione metabolism
- 2 Reduced glutathione + Hydrogen peroxide → Oxidized glutathione + 2 H2O in the cytosol. Glutathione peridoxase (EC 1.11.1.9), encoded by WP_025001932.1 or WP_025002378.1 or WP_025002706.1.

Energy Metabolism
- 2 H2 + NADP+ + Ferredoxin (oxidized form 4:2) ⇌ 3 H+ + NADPH + Ferredoxin (reduced form 4:2) in the cytosol. Ferredoxin NADPH linked hydrogenase, no gene assigned.

Central Metabolism
- Butanoyl-CoA ⇌ Isobutyryl-CoA in the cytosol. Isobutyryl-CoA mutase (EC 5.4.99.13), no gene assigned.
- Myo-Inositol + NAD+ → H+ + NADH + 2-Inosose in the cytosol. Inositol 2-dehydrogenase (EC 1.1.1.18), encoded by WP_025003166.1.

Laminarine Metabolism
- 14 H2O + Laminarin (n=30 repeat units, beta -1,3 glc) → 15 Laminaribiose in the extracellular space. Laminarinase (extracellular), encoded by WP_025002188.1.

Biomass and maintenance functions
- ATP + H2O → ADP + H+ + Phosphate in the cytosol. Nucleoside-triphosphatase (ATP) (EC 3.6.4.9), encoded by WP_025002016.1 or WP_025002292.1 or WP_025003259.1.
- ATP + H2O → ADP + H+ + Phosphate in the cytosol. ATP maintenance requirement (EC 3.6.1.15, 3.6.1.3, 3.6.1.5), spontaneous (no gene).

Gluconeogenesis
- H+ + Pyruvate + Lipoamide → CO2 + S-Acetyldihydrolipoamide in the cytosol. Pyruvate dehydrogenase (lipoamide) (EC 1.2.4.1), no gene assigned.
- CoA + S-Acetyldihydrolipoamide ⇌ Acetyl-CoA + Dihydrolipoamide in the cytosol. Pyruvate dehydrogenase (dihydrolipoamide) reversible (EC 2.3.1.12), no gene assigned.

TCA cycle
- NAD+ + Dihydrolipoamide → H+ + NADH + Lipoamide in the cytosol. Pyruvate dehydrogenase (dihydrolipoamide dehydrogenase) reversible (EC 1.8.1.4), encoded by WP_025003017.1.

Propanoate metabolism
- ATP + Bicarbonate + Propanoyl-CoA → ADP + H+ + (S)-Methylmalonyl-CoA + Phosphate in the cytosol. Propionyl-CoA carboxylase (EC 6.4.1.3), encoded by WP_025003163.1.

Pentose and glucuronate interconversions
- H+ [extracellular space] + Ribitol [extracellular space] → H+ [cytosol] + Ribitol [cytosol]. Ribitol transport in via proton symporter, no gene assigned.
- NAD+ + Ribitol ⇌ H+ + NADH + D-Ribulose in the cytosol. Ribitol dehydrogenase (EC 1.1.1.56), no gene assigned.

Cofactor Metabolism
- Isochorismate + Succinic semialdehyde → 2-Succinyl-6-hydroxy-2,4-cyclohexadiene-1-carboxylate + Pyruvate in the cytosol. SHCHCS, no gene assigned.

Oxidoreduction of electron transfer metabolites
- H+ + NADPH + Succinyl-CoA ⇌ CoA + NADP+ + Succinic semialdehyde in the cytosol. Succinyl-coA reductase (NADPH) (EC 1.2.1.76), no gene assigned.

FUM transport
- Succinate [cytosol] + Fumarate [extracellular space] ⇌ Fumarate [cytosol] + Succinate [extracellular space]. Succinate:fumarate antiporter, encoded by WP_025002083.1.

Sulfur metabolism
- 3 Menaquinol 8 [cytosol] + 2 H+ [periplasm] + Sulfite [periplasm] → 3 Menaquinone 8 [cytosol] + 3 H2O [periplasm] + Hydrogen sulfide [periplasm]. Sulfite reductase (menaquinol) periplasmic, no gene assigned.
- 2 Reduced glutathione + Thiosulfate ⇌ Oxidized glutathione + Hydrogen sulfide + Sulfite in the cytosol. Thiosulfate Reductase (EC 2.8.1.3), no gene assigned.

Cofactor and Prosthetic Group Metabolism
- Hydrogen peroxide + Reduced thioredoxin → 2 H2O + Oxidized thioredoxin in the cytosol. Hydrogen peroxide reductase (thioredoxin) (EC 1.11.1.16), encoded by WP_025001932.1 or (WP_025002050.1 and WP_025003060.1) or (WP_025002669.1 and WP_025003060.1).

UREA CYCLE
- 2 H+ + H2O + Urea → CO2 + 2 Ammonium in the cytosol. Urease (EC 3.5.1.5), no gene assigned.